One subsystem of Generated by homology with MetaCyc database (JunGeng/Microbiota-D3), a genome-scale metabolic model of an organism or community that the file does not name: 3 reactions and 3 genes.

reaction | equation | compartment | EC | gene rule | PMID
fumarase;fumarate hydratase;fumarase C;fumarase A;fumarase B | (S)-malate <-> fumarate + H2O | system | 4.2.1.2 | WP_003503669.1 | -
pyruvate synthase;pyruvate:ferredoxin oxidoreductase;pyruvate ferredoxin oxidoreductase;pyruvate-ferredoxin oxidoreductase | CoA + 2 Oxidized-ferredoxins + pyruvate <-> acetyl-CoA + CO2 + H+ + 2 Reduced-ferredoxins | system | 1.2.7.1 | WP_004462355.1 | -
pyruvate carboxylase | ATP + hydrogencarbonate + pyruvate -> ADP + oxaloacetate + H+ + phosphate | system | 6.4.1.1 | WP_004462253.1 | -

Subsystem: incomplete reductive TCA cycle